Organism: Saccharomyces cerevisiae
Category: Metabolic

## Description
The biosynthesis of cardiolipin (CL) begins in the endoplasmic reticulum. Glycerone phosphate interacts with an NADPH resulting in the release of NADP and glycerol 3-phosphate. Glycerol 3-phosphate reacts with glycerol-3-phosphate O-acyltransferase resulting in the release of 1-acyl-sn-glycerol 3-phosphate (lysophosphatidic acid or LysoPA). The resulting compound reacts with an acyl-CoA via lysophosphatidate acyltransferase, resulting in the release of a phosphatidic acid (PA or 1,2-diacyl-sn-glycerol 3-phosphate). Phosphatidic acid is transported to the mitochondrial outer membrane. Once in, it gets transported into the mitochondrial inner membrane. The phosphatidic acid reacts with cytidine triphosphate through a phosphatidate cytidyltransferase resulting in the release of a CDP-diacylglycerol (CDP-DG). The resulting compound reacts with a glycerol 3-phosphate through a CDP-diacylglycerol-glycerol-3-phosphate 3-phosphatidyltransferase resulting in the release of cytidine monophosphate and phosphatidylglycerophosphate (PGP). PGP reacts with phosphatidylglycerophosphatase GEP4 resulting in the release of phosphatidylglycerol (PG). PG reacts with a CDP-DG through a cardiolipin synthase resulting in the release of CL and cytidine monophosphate. Cardiolipin remodelling begins with the removal of an acyl chain to form 1-monolysocardiolipin (1-MLCL) via the lipase Cld1p. This is followed by the enzyme Taz1p transferring an acyl chain from a phospholipid (e.g. phosphatidylcholine) to reform cardiolipin.

## Proteins
Glycerol-3-phosphate O-acyltransferase 2 (GPT2, P36148); Glycerol-3-phosphate O-acyltransferase 1 (SCT1, P32784); acyl-CoA:lyso-phospholipid acyltransferase (ALE1, Q08548); Probable 1-acyl-sn-glycerol-3-phosphate acyltransferase (SLC1, P33333); Lipase 4 (TGL4, P36165); Lysophosphatidic acid:oleoyl-CoA acyltransferase 1 (LOA1, Q06508); Lipase 5 (TGL5, Q12043); CDP-diacylglycerol--glycerol-3-phosphate 3-phosphatidyltransferase (PGS1, P25578); Phosphatidate cytidylyltransferase, mitochondrial (TAM41, P53230); Phosphatidylglycerophosphatase GEP4, mitochondrial (GEP4, P38812); Protein UPS1, mitochondrial (UPS1, Q05776); Mitochondrial distribution and morphology protein 34 (MDM34, P53083); Phosphatidate cytidylyltransferase (CDS1, P38221); Mitochondrial distribution and morphology protein 35 (MDM35, O60200); Maintenance of mitochondrial morphology protein 1 (MMM1, P41800); Mitochondrial distribution and morphology protein 10 (MDM10, P18409); Mitochondrial distribution and morphology protein 12 (MDM12, Q92328); Cardiolipin synthase (CMP-forming) (CRD1, Q07560); lipase Cldp1 (CENPK1137D_3078, N1P9W4); transacylase Taz1p (CENPK1137D_1833, N1NWI7)

## Metabolites
(2E)-Hexadecenoyl-CoA; 1-MLCL(0:0/16:0/16:0/16:0); 1-palmitoylglycerol 3-phosphate; 2-MLCL(16:0/16:0/16:0/0:0); CDP-DG(14:0/15:0); CDP-DG(16:1(11Z)/27:1(11Z)); CL(14:0/15:0/16:1(11Z)/27:1(11Z)); Coenzyme A; Cytidine monophosphate; Cytidine triphosphate; Glycerol 3-phosphate; Glycerone phosphate; Hydrogen Ion; NADP; NADPH; PA(14:0/15:0); PG(14:0/15:0); PGP(14:0/15:0); Palmityl-CoA; Phosphate; Pyrophosphate; Water

## Reactions
1. Hydrogen Ion + Glycerone phosphate + NADPH => NADP + Glycerol 3-phosphate
2. (2E)-Hexadecenoyl-CoA + Glycerol 3-phosphate => Coenzyme A + 1-palmitoylglycerol 3-phosphate; enzyme: Glycerol-3-phosphate O-acyltransferase (GPT2, SCT1)
3. Palmityl-CoA + 1-palmitoylglycerol 3-phosphate => Coenzyme A + PA(14:0/15:0); enzyme: oleoyl-CoA: lysophosphatidate acyltransferase (LOA1, ALE1, TGL4, SLC1, TGL5)
4. Transport: PA(14:0/15:0) [Mitochondrial Outer Membrane] => PA(14:0/15:0) [Inner Membrane]; transporter: Ups1/Mdm35p heterodimer (UPS1, MDM35)
5. Transport: PA(14:0/15:0) [Endoplasmic Reticulum] => PA(14:0/15:0) [Mitochondrial Outer Membrane]; transporter: ERMES COMPLEX (MMM1, MDM12, MDM10, MDM34)
6. Cytidine triphosphate + PA(14:0/15:0) + Hydrogen Ion => CDP-DG(14:0/15:0) + Pyrophosphate; enzyme: Phosphatidate cytidylyltransferase (CDS1, TAM41); EC 2.7.7.41
7. CDP-DG(14:0/15:0) + Glycerol 3-phosphate => Cytidine monophosphate + Hydrogen Ion + PGP(14:0/15:0); enzyme: CDP-diacylglycerol--glycerol-3-phosphate 3-phosphatidyltransferase (PGS1); EC 2.7.8.5
8. Water + PGP(14:0/15:0) => PG(14:0/15:0) + Phosphate; enzyme: Phosphatidylglycerophosphatase GEP4, mitochondrial (GEP4); EC 3.1.3.27
9. CDP-DG(16:1(11Z)/27:1(11Z)) + PG(14:0/15:0) => Cytidine monophosphate + Hydrogen Ion + CL(14:0/15:0/16:1(11Z)/27:1(11Z)); enzyme: Cardiolipin synthase (CMP-forming) (CRD1); EC 2.7.8.41
10. CL(14:0/15:0/16:1(11Z)/27:1(11Z)) => CL(14:0/15:0/16:1(11Z)/27:1(11Z)) (the change is not specified)
11. CL(14:0/15:0/16:1(11Z)/27:1(11Z)) => 1-MLCL(0:0/16:0/16:0/16:0); enzyme: lipase Cldp1 (CENPK1137D_3078)
12. 1-MLCL(0:0/16:0/16:0/16:0) => 2-MLCL(16:0/16:0/16:0/0:0)
13. 2-MLCL(16:0/16:0/16:0/0:0) => 2-MLCL(16:0/16:0/16:0/0:0) (the change is not specified)
14. 2-MLCL(16:0/16:0/16:0/0:0) => CL(14:0/15:0/16:1(11Z)/27:1(11Z)); enzyme: transacylase Taz1p (CENPK1137D_1833)

Pathway: Cardiolipin Biosynthesis CL(14:0/15:0/16:1(11Z)/27:1(11Z)) (SMP0007892, PW008750)